miBC2022_Anaerotardibacter_muris_CLA_AA_M13-draft (thh32/MiMiC2): Reactions with no subsystem
Organism: an organism or community that the file does not name
88 reactions and 27 genes.

1. ATP phosphohydrolase (polar-amino-acid-importing) (rxn05146_c0), EC 3.6.3.21
   H2O [cytosol] + ATP [cytosol] + L-Glutamate [extracellular space] -> H+ [cytosol] + ADP [cytosol] + Phosphate [cytosol] + L-Glutamate [cytosol]
   Genes: NODE_2_length_297936_cov_54.711142_245196_245930

2. GLUt2 (rxn05297_c0)
   L-Glutamate [extracellular space] + H+ [extracellular space] <-> H+ [cytosol] + L-Glutamate [cytosol]
   Genes: NODE_3_length_236490_cov_50.923722_26736_28157 or NODE_9_length_81827_cov_67.621713_42293_41190

3. Na+/glutamate symport (rxn05298_c0)
   L-Glutamate [extracellular space] + Na+ [extracellular space] <-> L-Glutamate [cytosol] + Na+ [cytosol]
   Genes: NODE_3_length_236490_cov_50.923722_26736_28157 or NODE_9_length_81827_cov_67.621713_42293_41190

4. Bacterial Gram-negative biomass reaction (bio1)
   0.00394667 TPP + 0.00394667 Riboflavin + 34.9229 H2O + 40.1655 ATP + 0.00394667 NAD + 0.00394667 NADP + 0.00394667 FAD + 0.145888 L-Methionine + 0.00394667 S-Adenosyl-L-methionine + 0.204843 L-Serine + 0.00394667 CoA + 0.249808 L-Glutamate + 0.249808 L-Glutamine + 0.136423 UTP + 0.00729432 Fe2+ + 0.00394667 Heme + 0.228825 L-Aspartate + 0.487626 L-Alanine + 0.581554 Glycine + 0.203371 GTP + 0.32575 L-Lysine + 0.00729432 Sulfate + 0.126317 CTP + 0.0539586 L-Tryptophan + 0.175865 L-Phenylalanine + 0.1309 L-Tyrosine + 0.240815 L-Threonine + 0.0869334 L-Cysteine + 0.00394667 Tetrahydrofolate + 0.00394667 10-Formyltetrahydrofolate + 0.280785 L-Arginine + 0.427672 L-Leucine + 0.0899311 L-Histidine + 0.401692 L-Valine + 0.209839 L-Proline + 0.025486 dGTP + 0.275789 L-Isoleucine + 0.0246833 TTP + 0.0137989 Bactoprenyl diphosphate + 0.00729432 Zn2+ + 0.00729432 Co2+ + 0.00394667 ACP + 0.00729432 Cu2+ + 0.00394667 GSH + 0.228825 L-Asparagine + 0.00729432 Mg + 0.0246833 dATP + 0.025486 dCTP + 0.00394667 Siroheme + 0.00729432 fe3 + 0.00729432 Ca2+ + 0.00729432 K+ + 0.00729432 Cl- + 0.00729432 Mn2+ + 0.00394667 Putrescine + 0.00394667 Spermidine + 0.00394667 5-Methyltetrahydrofolate + 0.00394667 Pyridoxal phosphate + 0.00394667 Calomide + 0.0104045 Phosphatidylglycerol dioctadecanoyl + 0.0104045 Stearoylcardiolipin (B. subtilis) + 0.0104045 Diisoheptadecanoylphosphatidylglycerol + 0.0104045 Isoheptadecanoylcardiolipin (B. subtilis) + 0.0104045 Dianteisoheptadecanoylphosphatidylglycerol + 0.0104045 Anteisoheptadecanoylcardiolipin (B. subtilis) + 0.0104045 phosphatidylethanolamine dioctadecanoyl + 0.0104045 Dianteisoheptadecanoylphosphatidylethanolamine + 0.0104045 Diisoheptadecanoylphosphatidylethanolamine + 0.0137989 core oligosaccharide lipid A + 0.0137989 Peptidoglycan polymer (n subunits) -> 40 H+ + 40 ADP + 39.9927 Phosphate + 0.731926 PPi + 0.0137989 Peptidoglycan polymer (n-1 subunits) + 0.00394667 apo-ACP + 0.00394667 Dimethylbenzimidazole + 0.00394667 Cobinamide + Biomass  (cytosol)

5. ATP phosphohydrolase (polar-amino-acid-importing) (rxn05152_c0), EC 3.6.3.21
   H2O [cytosol] + ATP [cytosol] + L-Aspartate [extracellular space] -> H+ [cytosol] + ADP [cytosol] + Phosphate [cytosol] + L-Aspartate [cytosol]
   Genes: NODE_2_length_297936_cov_54.711142_245196_245930

6. Aspartate-H+ symport (rxn05217_c0)
   L-Aspartate [extracellular space] + H+ [extracellular space] <-> H+ [cytosol] + L-Aspartate [cytosol]
   Genes: NODE_9_length_81827_cov_67.621713_42296_41196

7. ATP phosphohydrolase (polar-amino-acid-importing) (rxn05154_c0), EC 3.6.3.21, 3.A.1.3.-
   H2O [cytosol] + ATP [cytosol] + L-Arginine [extracellular space] -> H+ [cytosol] + ADP [cytosol] + Phosphate [cytosol] + L-Arginine [cytosol]
   Genes: NODE_2_length_297936_cov_54.711142_245199_245930

8. ATP phosphohydrolase (polar-amino-acid-importing) (rxn05155_c0), EC 3.6.3.21, 7.4.2.1
   H2O [cytosol] + ATP [cytosol] + L-Glutamine [extracellular space] -> H+ [cytosol] + ADP [cytosol] + Phosphate [cytosol] + L-Glutamine [cytosol]
   Genes: NODE_2_length_297936_cov_54.711142_245196_245930

9. ornithine transport via ABC system (rxn05156_c0), EC 3.6.3.21
   H2O [cytosol] + ATP [cytosol] + Ornithine [extracellular space] -> H+ [cytosol] + ADP [cytosol] + Phosphate [cytosol] + Ornithine [cytosol]
   Genes: NODE_2_length_297936_cov_54.711142_245199_245930

10. ATP phosphohydrolase (polar-amino-acid-importing) (rxn05164_c0), EC 3.6.3.21
   H2O [cytosol] + ATP [cytosol] + L-Histidine [extracellular space] -> H+ [cytosol] + ADP [cytosol] + Phosphate [cytosol] + L-Histidine [cytosol]
   Genes: NODE_2_length_297936_cov_54.711142_245199_245930

11. Na+/malate symporter (rxn05207_c0)
   L-Malate [extracellular space] + 2 Na+ [extracellular space] <-> L-Malate [cytosol] + 2 Na+ [cytosol]
   Genes: NODE_9_length_81827_cov_67.621713_42296_41196

12. Maltose permease MAL31 (rxn05605_c0), EC 2.A.56.-.-
   L-Malate [extracellular space] + 2 H+ [extracellular space] <-> 2 H+ [cytosol] + L-Malate [cytosol]
   Genes: NODE_9_length_81827_cov_67.621713_42296_41196

13. transport of malate [extraorganism-cytosol](secondary symport) TDT family (rxn12446_c0)
   H+ [extracellular space] + L-Malate [periplasm] <-> H+ [cytosol] + L-Malate [cytosol]
   Genes: NODE_9_length_81827_cov_67.621713_42296_41196

14. Alanine-Sodium symporter (rxn05215_c0)
   Na+ [extracellular space] + L-Alanine [extracellular space] <-> L-Alanine [cytosol] + Na+ [cytosol]
   Genes: NODE_7_length_90798_cov_54.412892_8949_10367

15. L-alanine transport in via proton symport (rxn05496_c0)
   L-Alanine [extracellular space] + H+ [extracellular space] <-> H+ [cytosol] + L-Alanine [cytosol]
   Genes: NODE_7_length_90798_cov_54.412892_8949_10367

16. nonpolar-amino-acid-transporting ATPase (rxn05219_c0), EC 3.6.3.22
   H2O [cytosol] + ATP [cytosol] + L-Methionine [extracellular space] -> H+ [cytosol] + ADP [cytosol] + Phosphate [cytosol] + L-Methionine [cytosol]
   Genes: NODE_4_length_184267_cov_51.118079_178320_177460

17. Na+/Proline-L symporter (rxn05221_c0)
   Na+ [extracellular space] + L-Proline [extracellular space] <-> L-Proline [cytosol] + Na+ [cytosol]
   Genes: NODE_1_length_475860_cov_74.251346_22074_20578

18. L-proline transport in via proton symport (rxn05638_c0)
   H+ [extracellular space] + L-Proline [extracellular space] <-> H+ [cytosol] + L-Proline [cytosol]
   Genes: NODE_1_length_475860_cov_74.251346_22074_20578

19. transport of l-proline [extraorganism-cytosol](secondary symport) (rxn12451_c0)
   H+ [extracellular space] + L-Proline [periplasm] <-> H+ [cytosol] + L-Proline [cytosol]
   Genes: NODE_1_length_475860_cov_74.251346_22074_20578

20. Ammonia transport via diffusion (rxn05466_c0)
   NH3 [extracellular space] <-> NH3 [cytosol]
   Genes: NODE_3_length_236490_cov_50.923722_233374_232127

21. D-fructose transport via PEP:Pyr PTS (rxn05560_c0)
   Phosphoenolpyruvate [cytosol] + D-Fructose [extracellular space] -> Pyruvate [cytosol] + D-fructose-1-phosphate [cytosol]
   Genes: NODE_2_length_297936_cov_54.711142_265776_263761

22. Na(+)-transporting ATPase (rxn05622_c0), EC 3.6.3.7, 7.2.2.1, 7.2.2.3
   H2O [cytosol] + ATP [cytosol] + Na+ [cytosol] -> H+ [cytosol] + ADP [cytosol] + Phosphate [cytosol] + Na+ [extracellular space]
   Genes: NODE_2_length_297936_cov_54.711142_104274_102886 or NODE_2_length_297936_cov_54.711142_106798_105254

23. L-asparagine transport via ABC system (periplasm) (rxn08160_c0), EC 3.6.3.21
   H2O [cytosol] + ATP [cytosol] + L-Asparagine [extracellular space] -> H+ [cytosol] + ADP [cytosol] + Phosphate [cytosol] + L-Asparagine [cytosol]
   Genes: NODE_2_length_297936_cov_54.711142_245196_245930

24. Fructose transport via PEP:Pyr PTS (f6p generating) (periplasm) (rxn08535_c0)
   Phosphoenolpyruvate [cytosol] + D-Fructose [extracellular space] -> Pyruvate [cytosol] + D-fructose-6-phosphate [cytosol]
   Genes: NODE_2_length_297936_cov_54.711142_265776_263761

25. Mercury (Hg+2) ABC transporter (periplasm) (rxn08715_c0)
   H2O [cytosol] + ATP [cytosol] + Hg2+ [cytosol] -> H+ [cytosol] + ADP [cytosol] + Phosphate [cytosol] + Hg2+ [extracellular space]
   Genes: NODE_8_length_82720_cov_50.464068_24222_22462

26. magnesium (Mg+2) transport in/out via proton antiport (periplasm) (rxn08921_c0)
   2 H+ [cytosol] + Mg [extracellular space] <-> 2 H+ [extracellular space] + Mg [cytosol]
   Genes: NODE_5_length_169996_cov_67.907809_37503_36397

27. Mg2+-importing ATPase (rxn08924_c0), EC 3.6.3.2, 7.2.2.m
   H2O [cytosol] + ATP [cytosol] + Mg [extracellular space] -> H+ [cytosol] + ADP [cytosol] + Phosphate [cytosol] + Mg [cytosol]
   Genes: NODE_5_length_169996_cov_67.907809_37503_36397

28. Lead (Pb+2) ABC transporter (rxn10344_c0)
   H2O [cytosol] + ATP [cytosol] + Pb [cytosol] -> H+ [cytosol] + ADP [cytosol] + Phosphate [cytosol] + Pb [extracellular space]
   Genes: NODE_8_length_82720_cov_50.464068_24222_22462

29. rxn11158 (rxn11158_c0)
   H+ [extracellular space] + NH3 [extracellular space] -> H+ [cytosol] + NH3 [cytosol]
   Genes: NODE_3_length_236490_cov_50.923722_233374_232127

30. rxn11334 (rxn11334_c0)
   H+ [extracellular space] + Nicotinamide [extracellular space] <-> H+ [cytosol] + Nicotinamide [cytosol]
   Genes: NODE_2_length_297936_cov_54.711142_180908_179328

31. transport of fumarate [extraorganism-cytosol](secondary symport) (rxn12423_c0)
   H+ [extracellular space] + Fumarate [periplasm] <-> H+ [cytosol] + Fumarate [cytosol]
   Genes: NODE_4_length_184267_cov_51.118079_72832_71123 or NODE_9_length_81827_cov_67.621713_42296_41196

32. Transport of dicarboxylates, extracellular (rxn05561_c0), EC 2.A.56.-.-
   2 H+ [extracellular space] + Fumarate [extracellular space] <-> 2 H+ [cytosol] + Fumarate [cytosol]
   Genes: NODE_4_length_184267_cov_51.118079_72832_71123 or NODE_9_length_81827_cov_67.621713_42296_41196

33. FUMt3 (rxn10901_c0)
   Fumarate [cytosol] + H+ [extracellular space] -> H+ [cytosol] + Fumarate [extracellular space]
   Genes: NODE_4_length_184267_cov_51.118079_72832_71123 or NODE_9_length_81827_cov_67.621713_42296_41196

34. NADP transporter (rxn13360_c0)
   NADP [cytosol] <-> NADP [extracellular space]
   Genes: NODE_2_length_297936_cov_54.711142_180908_179328

35. NAD transport, nuclear through pores (rxn13361_c0)
   NAD [extracellular space] <-> NAD [cytosol]
   Genes: NODE_2_length_297936_cov_54.711142_179235_177841

36. NADH-Ubiquinone Oxidoreductase (Na+ translocating) (rxn13753_c0)
   H+ [cytosol] + NADH [cytosol] + 2 Na+ [cytosol] + Ubiquinone-8 [cytosol] -> NAD [cytosol] + 2 Na+ [extracellular space] + Ubiquinol-8 [cytosol]
   Genes: NODE_1_length_475860_cov_74.251346_22059_20545 or NODE_5_length_169996_cov_67.907809_48466_49788 or NODE_7_length_90798_cov_54.412892_8949_10367 or NODE_9_length_81827_cov_67.621713_42296_41154

37. folate ABC transporter (rxn90019_c0)
   H2O [cytosol] + ATP [cytosol] + Folate [extracellular space] -> H+ [cytosol] + ADP [cytosol] + Phosphate [cytosol] + Folate [cytosol]
   Genes: NODE_2_length_297936_cov_54.711142_84098_84946 or NODE_2_length_297936_cov_54.711142_83298_84119

38. Siroheme transport via ABC system (rxn90020_c0)
   H2O [cytosol] + ATP [cytosol] + Siroheme [extracellular space] -> H+ [cytosol] + ADP [cytosol] + Phosphate [cytosol] + Siroheme [cytosol]
   Genes: NODE_1_length_475860_cov_74.251346_254962_253169

39. H2Ot5 (rxn05319_c0)
   H2O [extracellular space] <-> H2O [cytosol]

40. CO2 transporter via diffusion (rxn05467_c0)
   CO2 [extracellular space] <-> CO2 [cytosol]

41. O2 transport via diffusion (rxn05468_c0)
   O2 [extracellular space] <-> O2 [cytosol]

42. 5-Methylthio-D-ribose transport in/out via proton symport (rxn05481_c0)
   H+ [extracellular space] + 5-Methylthio-D-ribose [extracellular space] <-> H+ [cytosol] + 5-Methylthio-D-ribose [cytosol]

43. acetate reversible transport via proton symport (rxn05488_c0), EC 2.A.1.13.-
   H+ [extracellular space] + Acetate [extracellular space] <-> H+ [cytosol] + Acetate [cytosol]

44. propionate transp or t in via proton symp or t (rxn05634_c0), EC 2.A.20.-.-
   H+ [extracellular space] + Propionate [extracellular space] <-> H+ [cytosol] + Propionate [cytosol]

45. Urea transport via facilitate diffusion (rxn05667_c0)
   Urea [extracellular space] <-> Urea [cytosol]

46. (R)-Propane-1,2-diol transport via diffusion (extracellular to periplasm) (rxn07919_c0)
   (R)-1,2-Propanediol [cytosol] <-> (R)-1,2-Propanediol [extracellular space]

47. (S)-Propane-1,2-diol transport via diffusion (extracellular to periplasm) (rxn07921_c0)
   1,2-Propanediol [cytosol] <-> 1,2-Propanediol [extracellular space]

48. acetaldehyde transport via diffusion (extracellular to periplasm) (rxn08032_c0)
   Acetaldehyde [cytosol] <-> Acetaldehyde [extracellular space]

49. Cyanide transport via diffusion (extracellular to periplasm) (rxn08276_c0)
   HCN [cytosol] <-> HCN [extracellular space]

50. Dimethyl sulfoxide transport via diffusion (extracellular to periplasm) (rxn08358_c0)
   DMSO [cytosol] <-> DMSO [extracellular space]

51. Dimethyl sulfide transport via diffusion (extracellular to periplasm) (rxn08359_c0)
   Methyl sulfide [cytosol] <-> Methyl sulfide [extracellular space]

52. ethanol transport via diffusion (extracellular to periplasm) (rxn08428_c0)
   Ethanol [cytosol] <-> Ethanol [extracellular space]

53. formaldehyde transport via diffusion (extracellular to periplasm) (rxn08461_c0)
   Formaldehyde [cytosol] <-> Formaldehyde [extracellular space]

54. Glyceraldehyde transport via diffusion (extracellular to periplasm) (rxn08635_c0)
   D-Glyceraldehyde [cytosol] <-> D-Glyceraldehyde [extracellular space]

55. hydrogen peroxide transport via diffusion (external) (rxn08685_c0)
   H2O2 [cytosol] <-> H2O2 [extracellular space]

56. h2s transport (periplasm) (rxn08689_c0)
   H+ [cytosol] + H2S [cytosol] <-> H+ [extracellular space] + H2S [extracellular space]

57. hydrogen transport via diffusion (extracellular to periplasm) (rxn08691_c0)
   H2 [cytosol] <-> H2 [extracellular space]

58. Indole transport via diffusion (extracellular to periplasm) (rxn08751_c0)
   indol [cytosol] <-> indol [extracellular space]

59. molybdate transport via diffusion (extracellular to periplasm) (rxn08956_c0)
   Molybdate [cytosol] <-> Molybdate [extracellular space]

60. nitrious oxide transport via diffusion (extracellular to periplasm) (rxn08966_c0)
   Nitrous oxide [cytosol] <-> Nitrous oxide [extracellular space]

61. nitric oxide transport via diffusion (extracellular to periplasm) (rxn09008_c0)
   NO [cytosol] <-> NO [extracellular space]

62. propanal transport via diffusion (extracellular to periplasm) (rxn09169_c0)
   Propanal [cytosol] <-> Propanal [extracellular space]

63. Trimethylamine N-oxide transport via diffusion (extracellular to periplasm) (rxn09317_c0)
   (CH3)3NO [cytosol] <-> (CH3)3NO [extracellular space]

64. Methane Transport (rxn10471_c0)
   Methane [extracellular space] <-> Methane [cytosol]

65. CO transporter via diffusion (rxn10480_c0)
   H+ [extracellular space] + CO [cytosol] <-> H+ [cytosol] + CO [extracellular space]

66. Nitrogen exchange, diffusion (rxn10577_c0)
   N2 [extracellular space] <-> N2 [cytosol]

67. rxn11319 (rxn11319_c0)
   ACTN [cytosol] <-> ACTN [extracellular space]

68. (R,R)-butanediol transport (rxn11322_c0)
   BDOH [cytosol] <-> BDOH [extracellular space]

69. Ex16 (rxn31154_c0)
   hn [extracellular space] <-> hn [cytosol]

70. TrnRxn_cpd03662 (rxn39175_c0)
   n-Butanol [cytosol] <-> n-Butanol [extracellular space]

71. Acetone diffusion (rxn90022_c0)
   Acetone [cytosol] <-> Acetone [extracellular space]

72. rxn90023_c0
   1,3-Propanediol [cytosol] <-> 1,3-Propanediol [extracellular space]

73. Butyrate transport via proton symport, reversible (rxn05683_c0)
   H+ [extracellular space] + Butyrate [extracellular space] <-> H+ [cytosol] + Butyrate [cytosol]

74. Heme transport via ABC system (rxn05148_c0)
   H2O [cytosol] + ATP [cytosol] + Heme [extracellular space] -> H+ [cytosol] + ADP [cytosol] + Phosphate [cytosol] + Heme [cytosol]
   Genes: NODE_1_length_475860_cov_74.251346_254962_253169

75. heme-transporting ATPase (rxn09115_c0), EC 3.6.3.41
   H2O [cytosol] + ATP [cytosol] + Heme [cytosol] -> H+ [cytosol] + ADP [cytosol] + Phosphate [cytosol] + Heme [extracellular space]
   Genes: NODE_1_length_475860_cov_74.251346_254962_253169

76. zinc transport via ABC system (rxn05150_c0), EC 3.A.1.15.-, 7.2.2.s
   H2O [cytosol] + ATP [cytosol] + Zn2+ [extracellular space] -> H+ [cytosol] + ADP [cytosol] + Phosphate [cytosol] + Zn2+ [cytosol]
   Genes: NODE_8_length_82720_cov_50.464068_24225_22468

77. Zn2+-exporting ATPase (rxn09388_c0), EC 3.6.3.5, 7.2.2.j
   H2O [cytosol] + ATP [cytosol] + Zn2+ [cytosol] -> H+ [cytosol] + ADP [cytosol] + Phosphate [cytosol] + Zn2+ [extracellular space]
   Genes: NODE_8_length_82720_cov_50.464068_24225_22468

78. Cobalt-ABC transport (rxn05166_c0)
   H2O [cytosol] + ATP [cytosol] + Co2+ [extracellular space] -> H+ [cytosol] + ADP [cytosol] + Phosphate [cytosol] + Co2+ [cytosol]
   Genes: NODE_2_length_297936_cov_54.711142_83298_84101 or NODE_8_length_82720_cov_50.464068_24225_22468

79. Cobalt (Co+2) ABC transporter (periplasm) (rxn08239_c0)
   H2O [cytosol] + ATP [cytosol] + Co2+ [cytosol] -> H+ [cytosol] + ADP [cytosol] + Phosphate [cytosol] + Co2+ [extracellular space]
   Genes: NODE_2_length_297936_cov_54.711142_83298_84101 or NODE_8_length_82720_cov_50.464068_24225_22468

80. ATP phosphohydrolase (polar-amino-acid-importing) (rxn05237_c0), EC 3.6.3.21
   H2O [cytosol] + ATP [cytosol] + L-Cysteine [extracellular space] -> H+ [cytosol] + ADP [cytosol] + Phosphate [cytosol] + L-Cysteine [cytosol]
   Genes: NODE_2_length_297936_cov_54.711142_245199_245930

81. L-cysteine export via ABC system (cytoplasm to periplasm) (rxn08280_c0)
   H2O [cytosol] + ATP [cytosol] + L-Cysteine [cytosol] -> H+ [cytosol] + ADP [cytosol] + Phosphate [cytosol] + L-Cysteine [extracellular space]
   Genes: NODE_2_length_297936_cov_54.711142_245199_245930

82. Cadmium-translocating P-type ATPase (rxn05516_c0), EC 3.6.3.3, 3.6.3.46, 3.A.3.-.-
   H2O [cytosol] + ATP [cytosol] + Cd2+ [cytosol] -> H+ [cytosol] + ADP [cytosol] + Phosphate [cytosol] + Cd2+ [extracellular space]
   Genes: NODE_8_length_82720_cov_50.464068_24201_22462

83. cadmium transport in via ABC system (rxn10453_c0)
   H2O [cytosol] + ATP [cytosol] + Cd2+ [extracellular space] -> H+ [cytosol] + ADP [cytosol] + Phosphate [cytosol] + Cd2+ [cytosol]
   Genes: NODE_8_length_82720_cov_50.464068_24201_22462

84. Copper-transporting ATPase (rxn05528_c0), EC 3.6.3.-, 3.6.3.4, 3.A.3.-.-
   H2O [cytosol] + ATP [cytosol] + Cu2+ [cytosol] -> H+ [cytosol] + ADP [cytosol] + Phosphate [cytosol] + Cu2+ [extracellular space]
   Genes: NODE_3_length_236490_cov_50.923722_75796_78015

85. Copper transport via ABC system (rxn10481_c0)
   H2O [cytosol] + ATP [cytosol] + Cu2+ [extracellular space] -> H+ [cytosol] + ADP [cytosol] + Phosphate [cytosol] + Cu2+ [cytosol]
   Genes: NODE_3_length_236490_cov_50.923722_75796_78015

86. Transport of succinate, extracellular (rxn05654_c0), EC 2.A.56.-.-
   2 H+ [extracellular space] + Succinate [extracellular space] <-> 2 H+ [cytosol] + Succinate [cytosol]
   Genes: NODE_9_length_81827_cov_67.621713_42296_41196

87. succinate transport out via proton antiport (periplasm) (rxn09270_c0)
   Succinate [cytosol] + H+ [extracellular space] -> H+ [cytosol] + Succinate [extracellular space]
   Genes: NODE_9_length_81827_cov_67.621713_42296_41196

88. Succinate transport via ABC system (rxn10138_c0)
   H2O [cytosol] + ATP [cytosol] + Succinate [extracellular space] -> H+ [cytosol] + ADP [cytosol] + Phosphate [cytosol] + Succinate [cytosol]
   Genes: NODE_4_length_184267_cov_51.118079_72832_71123

Genes: NODE_2_length_297936_cov_54.711142_245196_245930, NODE_1_length_475860_cov_74.251346_254962_253169, NODE_8_length_82720_cov_50.464068_24225_22468, NODE_2_length_297936_cov_54.711142_245199_245930, NODE_2_length_297936_cov_54.711142_83298_84101, NODE_9_length_81827_cov_67.621713_42296_41196, NODE_7_length_90798_cov_54.412892_8949_10367, NODE_4_length_184267_cov_51.118079_178320_177460, NODE_1_length_475860_cov_74.251346_22074_20578, NODE_3_length_236490_cov_50.923722_26736_28157, NODE_9_length_81827_cov_67.621713_42293_41190, NODE_3_length_236490_cov_50.923722_233374_232127, NODE_8_length_82720_cov_50.464068_24201_22462, NODE_3_length_236490_cov_50.923722_75796_78015, NODE_2_length_297936_cov_54.711142_265776_263761, NODE_4_length_184267_cov_51.118079_72832_71123, NODE_2_length_297936_cov_54.711142_104274_102886, NODE_2_length_297936_cov_54.711142_106798_105254, NODE_8_length_82720_cov_50.464068_24222_22462, NODE_5_length_169996_cov_67.907809_37503_36397, NODE_2_length_297936_cov_54.711142_180908_179328, NODE_2_length_297936_cov_54.711142_179235_177841, NODE_1_length_475860_cov_74.251346_22059_20545, NODE_5_length_169996_cov_67.907809_48466_49788, NODE_9_length_81827_cov_67.621713_42296_41154, NODE_2_length_297936_cov_54.711142_84098_84946, NODE_2_length_297936_cov_54.711142_83298_84119